Bacillus timonensis JC401 (AlGepe/BioDataAnalysis): Nitrogen metabolism
Organism: Peptoniphilus timonensis JC401
6 reactions and 10 genes.

- NADH + 2 O2 + 2 Nitric oxide -> H+ + NAD+ + 2 Nitrate in the cytosol. nitric oxide dioxygenase (EC 1.14.12.17), encoded by g.23344.CDS.554.
- 2 H+ [cytosol] + Ubiquinol-8 [cytosol] + Nitrate [cytosol] -> H2O [cytosol] + 2 H+ [extracellular] + Ubiquinone-8 [cytosol] + Nitrite [cytosol]. Nitrate reductase (Ubiquinol-8) (EC 1.7.99.4), encoded by g.23344.CDS.1683 or g.23344.CDS.1552 or g.23344.CDS.3994 or (g.23344.CDS.3930 and g.23344.CDS.3745 and g.23344.CDS.3691 and g.23344.CDS.3957).
- H2O + Nitric oxide + Oxidized azurin <-> 2 H+ + Nitrite + Reduced azurin in the cytosol. Reduced azurin oxygen oxidoreductase, encoded by g.23344.CDS.3474.
- 2 H+ [cytosol] + Menaquinol 8 [cytosol] + Nitrate [cytosol] -> H2O [cytosol] + 2 H+ [extracellular] + Menaquinone 8 [cytosol] + Nitrite [cytosol]. Nitrate reductase (Menaquinol-8) (EC 1.7.99.4), encoded by g.23344.CDS.1683 or g.23344.CDS.3994 or g.23344.CDS.1552 or (g.23344.CDS.3691 and g.23344.CDS.3957 and g.23344.CDS.3930 and g.23344.CDS.3745).
- H+ + NADPH + Nitrate -> H2O + NADP+ + Nitrite in the cytosol. nitrate reductase NADPH (EC 1.7.1.3), encoded by g.23344.CDS.307.
- NADPH + 2 O2 + 2 Nitric oxide -> H+ + NADP+ + 2 Nitrate in the cytosol. nitric oxide dioxygenase (EC 1.14.12.17), encoded by g.23344.CDS.554.